Pyruvate metabolism in an organism or community that the file does not name
Subsystem of SRR9220156.asm1 (Gibbons-Lab/2021_microbiome_course_data), a genome-scale metabolic model of an organism or community that the file does not name. It holds 20 reactions and 46 genes.
The model file names no subsystems; reactions are grouped by the subsystem or pathway that their identifiers have in BiGG, VMH, KEGG or MetaCyc, so a group may be only a fragment of its pathway.

- Acetate + ATP <-> Acetyl-adenylate + Diphosphate in the cytosol. AADb, encoded by k141_48_135.
- Acetyl-adenylate + CoA <-> Acetyl-CoA + AMP in the cytosol. AADa, encoded by k141_48_135.
- Acetaldehyde + CoA + NAD+ <-> Acetyl-CoA + H+ + NADH in the cytosol. Acetaldehyde dehydrogenase (acetylating) (EC 1.2.1.10), encoded by k141_128_23 or k141_224_10 or k141_282_43 or k141_78_47.
- Acetyl-CoA + Phosphate <-> Acetyl phosphate + CoA in the cytosol. Phosphotransacetylase (EC 2.3.1.8), encoded by k141_110_110 or k141_140_4 or k141_282_46.
- Acetate + ATP <-> Acetyl phosphate + ADP in the cytosol. Acetate kinase (EC 2.7.2.1, 2.7.2.15), encoded by k141_110_109 or k141_210_77 or k141_88_9 or k141_93_20.
- Acetate + Succinyl-CoA <-> Acetyl-CoA + Succinate in the cytosol. Succinyl-CoA:acetate CoA transferase (EC 2.8.3.18), encoded by k141_94_4.
- Hydroxy ethyl Thiamin diphosphate + Lipoamide <-> S-Acetyldihydrolipoamide + Thiamine diphosphate in the cytosol. 2-alpha-Hydroxyethylthiamine diphosphate lipoamide, encoded by k141_278_23.
- Acetate + ATP + CoA -> Acetyl-CoA + AMP + Diphosphate in the cytosol. Acetyl-CoA synthetase (EC 6.2.1.1), encoded by k141_48_135.
- L-Lactaldehyde + NAD+ <-> H+ + Methylglyoxal + NADH in the cytosol. Alcohol dehydrogenase (L-lactaldehyde) (EC 1.1.1.21, 1.1.1.6, 1.1.1.78), encoded by k141_108_28 or k141_224_15.
- Acetol cytosol + H+ + NADPH -> (S)-Propane-1,2-diol + NADP+ in the cytosol. Aldose reductase (acetol), encoded by k141_128_24 or k141_88_3.
- FAD + L-Malate -> FADH2 + Oxaloacetate in the cytosol. (S)-Malate:(acceptor) oxidoreductase (EC 1.1.5.4), encoded by k141_110_20.
- H+ + Oxaloacetate -> CO2 + Pyruvate in the cytosol. Oxaloacetate decarboxylase (EC 1.1.1.38, 1.1.1.40, 4.1.1.3), encoded by k141_140_4 or k141_210_76.
- D-Lactate + NAD+ <-> H+ + NADH + Pyruvate in the cytosol. D-lactate dehydrogenase (EC 1.1.1.28), encoded by k141_177_46 or k141_205_4 or k141_54_18 or k141_72_9.
- CoA + Pyruvate -> Acetyl-CoA + Formate in the cytosol. Pyruvate formate lyase (EC 2.3.1.54), encoded by k141_286_60 or k141_51_6 or k141_88_15 or (k141_206_54 and k141_206_55) or (k141_286_60 and k141_51_7) or (k141_51_6 and k141_51_7) or (k141_51_7 and k141_93_19) or (k141_88_15 and k141_88_16) or (k141_88_16 and k141_9_56) or (k141_9_56 and k141_9_57) or (k141_286_60 and k141_51_6 and k141_51_7).
- CoA + Flavodoxin (oxidized) - obsolete + H+ + Pyruvate -> Acetyl-CoA + CO2 + Flavodoxin (reduced) - obsolete in the cytosol. Pyruvate flavodoxin oxidoreductase (EC 1.2.7.-, 1.2.7.1), encoded by (k141_205_7 and k141_241_38) or (k141_205_7 and k141_94_30).
- Reduced glutathione + D-Lactaldehyde + NAD+ <-> H+ + (R)-S-Lactoylglutathione + NADH in the cytosol. D-Lactaldehyde NAD+ oxidoreductase (glutathione-formylating), encoded by k141_224_15.
- 2 Ferricytochrome c C42H52FeN8O6S2 + L-Lactate -> 2 Ferrocytochrome c C42H53FeN8O6S2 + Pyruvate in the cytosol. L LACD, encoded by k141_287_58.
- ATP [cytosol] + H2O [cytosol] + Sodium [cytosol] -> ADP [cytosol] + H+ [cytosol] + Sodium [extracellular space] + Phosphate [cytosol]. Sodium transport out via ABC system (EC 3.6.3.15, 3.6.3.7), encoded by k141_211_152.
- Acetaldehyde + H+ + NADH <-> Ethanol + NAD+ in the cytosol. Alcohol dehydrogenase  reverse rxn  acetaldehyde   ethanol (EC 1.1.1.1, 1.1.1.71), encoded by k141_164_22 or k141_168_10 or k141_216_11 or k141_224_15 or k141_286_24 or k141_68_22 or k141_96_5.
- Ethanol + NAD+ <-> Acetaldehyde + H+ + NADH in the cytosol. Alcohol dehydrogenase (ethanol) (EC 1.1.1.1, 1.1.1.71), encoded by k141_168_10 or k141_216_11 or k141_224_15 or k141_282_41 or k141_78_47 or k141_88_3.